One subsystem of Model Exported from COBRA Toolbox (hongzhonglu/yeast_GEM_multi_omics_analysis), a genome-scale metabolic model of Saccharomyces cerevisiae S288C: 46 reactions and 23 genes.

1. carbamoyl-phosphate synthase (glutamine-hydrolysing)
   2 ATP + bicarbonate + H2O + L-glutamine -> 2 ADP + carbamoyl phosphate + 2 H+ + L-glutamate + phosphate  (cytoplasm)
   Genes: URA2 [YJL130C] and CPA2 [YJR109C] and CPA1 [YOR303W]

2. aspartate carbamoyltransferase
   carbamoyl phosphate + L-aspartate -> H+ + N-carbamoyl-L-aspartate + phosphate  (cytoplasm)
   Genes: URA2 [YJL130C]

3. dihydroorotase
   (S)-dihydroorotate + H2O <-> H+ + N-carbamoyl-L-aspartate  (cytoplasm)
   Genes: URA4 [YLR420W]

4. dCMP deaminase
   dCMP + H+ + H2O <-> ammonium + dUMP  (cytoplasm)
   Genes: DCD1 [YHR144C]

5. thymidylate synthase
   5,10-methylenetetrahydrofolate + dUMP -> dihydrofolic acid + dTMP  (cytoplasm)
   Genes: CDC21 [YOR074C]

6. 5'-nucleotidase (dUMP)
   dUMP + H2O -> 2'-deoxyuridine + phosphate  (cytoplasm)

7. deoxyuridine kinase (ATP:deoxyuridine)
   2'-deoxyuridine + ATP -> ADP + dUMP + H+  (cytoplasm)

8. dihydoorotic acid dehydrogenase
   (S)-dihydroorotate + fumarate -> orotate + succinate  (cytoplasm)
   Genes: URA1 [YKL216W]

9. orotate phosphoribosyltransferase
   diphosphate + orotidine 5'-(dihydrogen phosphate) <-> orotate + PRPP  (cytoplasm)
   Genes: URA5 [YML106W] or URA10 [YMR271C]

10. nucleoside diphosphate kinase
   ATP + dTDP -> ADP + dTTP  (cytoplasm)
   Genes: YNK1 [YKL067W]

11. nucleoside diphosphate kinase
   ATP + dUDP <-> ADP + dUTP  (cytoplasm)
   Genes: YNK1 [YKL067W]

12. dUTP diphosphatase
   dUTP + H2O -> diphosphate + dUMP + H+  (cytoplasm)
   Genes: HAM1 [YJR069C] or DUT1 [YBR252W]

13. nucleoside-diphosphate kinase (ATP:UDP)
   ATP + UDP -> ADP + UTP  (cytoplasm)
   Genes: YNK1 [YKL067W]

14. CTP synthase (NH3)
   ammonium + ATP + UTP -> ADP + CTP + 2 H+ + phosphate  (cytoplasm)
   Genes: URA7 [YBL039C] or URA8 [YJR103W]

15. ribonucleoside-triphosphate reductase (CTP)
   CTP + H+ + TRX1 -> dCTP + H2O + TRX1 disulphide  (cytoplasm)
   Genes: TRX2 [YGR209C]
   Note: alternative MetaNetX ID MNXR137378 (PR #220) | model.S(601,742) curated (PR #222)

16. dCTP deaminase
   dCTP + H+ + H2O -> ammonium + dUTP  (cytoplasm)
   Genes: DCD1 [YHR144C]

17. ribonucleoside-triphosphate reductase (UTP)
   H+ + UTP + TRX1 -> dUTP + H2O + TRX1 disulphide  (cytoplasm)
   Genes: TRX2 [YGR209C]
   Note: alternative MetaNetX ID MNXR137379 (PR #220) | model.S(601,744) curated (PR #222)

18. orotidine-5'-phosphate decarboxylase
   H+ + orotidine 5'-(dihydrogen phosphate) -> CO2 + UMP  (cytoplasm)
   Genes: URA3 [YEL021W]

19. UMP kinase
   ATP + UMP -> ADP + UDP  (cytoplasm)
   Genes: URA6 [YKL024C]

20. ribonucleotide reductase
   CDP + H+ + TRX1 -> dCDP + H2O + TRX1 disulphide  (cytoplasm)
   Genes: RNR1 [YER070W] or RNR4 [YGR180C] or RNR3 [YIL066C] or RNR2 [YJL026W]
   Note: alternative MetaNetX ID MNXR137339 (PR #220) | model.S(607,748) curated (PR #222)

21. CMP nucleosidase
   CMP + H2O -> cytosine + ribose-5-phosphate  (cytoplasm)

22. cytosine deaminase
   cytosine + H+ + H2O -> ammonium + uracil  (cytoplasm)
   Genes: FCY1 [YPR062W]

23. pyrimidine-nucleoside phosphorylase (uracil)
   phosphate + uridine <-> alpha-D-ribose 1-phosphate(2-) + uracil  (cytoplasm)

24. cytidylate kinase (CMP)
   ATP + CMP -> ADP + CDP  (cytoplasm)
   Genes: URA6 [YKL024C]

25. nucleoside diphosphate kinase
   ATP + CDP -> ADP + CTP  (cytoplasm)
   Genes: YNK1 [YKL067W]

26. ribonucleotide reductase
   CDP + H+ + TRX1 -> dCDP + H2O + TRX1 disulphide  (cytoplasm)
   Genes: RNR1 [YER070W] or RNR4 [YGR180C] or RNR3 [YIL066C] or RNR2 [YJL026W]
   Note: alternative MetaNetX ID MNXR137339 (PR #220) | model.S(601,747) curated (PR #222)

27. nucleoside diphosphate kinase
   ATP + dCDP -> ADP + dCTP  (cytoplasm)
   Genes: YNK1 [YKL067W]

28. cytidylate kinase (dCMP)
   ATP + dCMP <-> ADP + dCDP  (cytoplasm)
   Genes: URA6 [YKL024C]

29. alkaline phosphatase
   H2O + uridine 2'-phosphate -> phosphate + uridine  (cytoplasm)

30. uridine hydrolase
   H2O + uridine -> D-ribose + uracil  (cytoplasm)
   Genes: URH1 [YDR400W]

31. Uridine 3'-monophosphate phosphohydrolase
   H2O + 3'-UMP -> phosphate + uridine  (cytoplasm)

32. alkaline phosphatase
   H2O + cytidine 2'-phosphate -> cytidine + phosphate  (cytoplasm)

33. cytidine nucleosidase
   cytidine + H2O -> cytosine + D-ribose  (cytoplasm)
   Genes: URH1 [YDR400W]
   Note: New rxns from databases curation (PR #304)

34. deoxynucleotide 3'-phosphatase
   H2O + thymidine 3'-monophosphate -> phosphate + thymidine  (cytoplasm)

35. thymidine kinase (ATP:thymidine)
   ATP + thymidine -> ADP + dTMP + H+  (cytoplasm)

36. nucleotide-specific phosphatase (thymidine 5'-monophosphate)
   H2O + thymidine 5'-monophosphate -> phosphate + thymidine  (cytoplasm)
   Note: added after the Biolog update (PR #149); thymidine 5'-monophosphate_P Source

37. 5-methylcytosine deaminase
   H+ + H2O + 5-methylcytosine -> ammonium + thymine  (cytoplasm)
   Genes: FCY1 [YPR062W]
   Note: New rxns from databases curation (PR #304)

38. nucleoside diphosphate kinase
   ATP + CDP -> ADP + CTP  (cytoplasm)
   Genes: YNK1 [YKL067W]
   Note: New rxns from databases curation (PR #304)

39. nucleoside diphosphate kinase
   ATP + dADP -> ADP + dATP  (cytoplasm)
   Genes: YNK1 [YKL067W]
   Note: New rxns from databases curation (PR #304)

40. nucleoside diphosphate kinase
   ATP + dCDP -> ADP + dCTP  (cytoplasm)
   Genes: YNK1 [YKL067W]
   Note: New rxns from databases curation (PR #304)

41. nucleoside diphosphate kinase
   ATP + dGDP -> ADP + dGTP  (cytoplasm)
   Genes: YNK1 [YKL067W]
   Note: New rxns from databases curation (PR #304)

42. nucleoside diphosphate kinase
   ATP + dTDP -> ADP + dTTP  (cytoplasm)
   Genes: YNK1 [YKL067W]
   Note: New rxns from databases curation (PR #304)

43. nucleoside diphosphate kinase
   ATP + GDP -> ADP + GTP  (cytoplasm)
   Genes: YNK1 [YKL067W]
   Note: New rxns from databases curation (PR #304)

44. nucleoside diphosphate kinase
   ATP + IDP -> ADP + ITP  (cytoplasm)
   Genes: YNK1 [YKL067W]
   Note: New rxns from databases curation (PR #304)

45. nucleoside diphosphate kinase
   ATP + dIDP <-> ADP + dITP  (cytoplasm)
   Genes: YNK1 [YKL067W]
   Note: New rxns from databases curation (PR #304)

46. nucleoside diphosphate kinase
   ATP + dUDP <-> ADP + dUTP  (cytoplasm)
   Genes: YNK1 [YKL067W]
   Note: New rxns from databases curation (PR #304)

Subsystem: Pyrimidine metabolism